# Fluorobenzoate degradation - Shigella boydii Sb227 (serotype 4)
KEGG pathway sbo00364
Organism: Shigella boydii Sb227 (serotype 4) (Prokaryotes > Bacteria > Enterobacteria > Shigella)
Projected from a reference pathway through KEGG orthologs, so not all of it need apply to this organism.
Class: Metabolism > Xenobiotics biodegradation and metabolism

Reactions:
  5-Fluoromuconolactone => 2-Maleylacetate. 5-Fluoromuconolactone + H2O <=> 2-Maleylacetate + Hydrofluoric acid (R08120, EC 3.1.1.45). Catalysed by carboxymethylenebutenolidase: SBO_3844.
  4-Fluoromuconolactone => 2-Maleylacetate. 4-Fluoromuconolactone + H2O <=> 2-Maleylacetate + Hydrofluoric acid (R08121, EC 3.1.1.45). Catalysed by carboxymethylenebutenolidase: SBO_3844.

Compounds on the reference map, across all species:
Catechol; 2-Maleylacetate; 2-Chlorobenzoate; 2-Fluorobenzoate; 3-Fluorobenzoate; 4-Chlorobenzoate; 4-Fluorobenzoate; 4-Fluorobenzoyl-CoA; 4-Hydroxybenzoyl-CoA; 3,5-Dibromo-4-hydroxybenzoate; Bromoxynil; 4-Chlorobenzoyl-CoA; 2,4-Dichlorobenzoate; 2,4-Dichlorobenzoyl-CoA; Fluorobenzene; 3,5-Dibromo-4-hydroxybenzamide; 2,6-Dibromophenol; 2,6-Dibromohydroquinone; 2-Bromomaleylacetate; 3-Fluorocatechol; 4-Fluorocatechol; 3-Fluoro-cis,cis-muconate; 2-Fluoro-cis,cis-muconate; 4-Fluoromuconolactone; 5-Fluoromuconolactone; 3-Fluorocyclohexadiene-cis,cis-1,2-diol-1-carboxylate; 5-Fluorocyclohexadiene-cis,cis-1,2-diol-1-carboxylate; 4-Fluorocyclohexadiene-cis,cis-1,2-diol-1-carboxylate; 6-Fluorocyclohexadiene-cis,cis-1,2-diol-1-carboxylate; 2-Fluorocyclohexadiene-cis,cis-1,2-diol-1-carboxylate; 4-Fluorocyclohexadiene-cis,cis-1,2-diol; 1-Fluorocyclohexadiene-cis,cis-1,2-diol

Related pathways:
  Benzoate degradation
